Pyruvate metabolism in Limosilactobacillus reuteri
Subsystem of Lactobacillus reuteri strain KLR1001 (Tjmoutinho/Lactobacillus), a genome-scale metabolic model of Limosilactobacillus reuteri. It holds 8 reactions and 13 genes.
The model file names no subsystems; reactions are grouped by the subsystem or pathway that their identifiers have in BiGG, VMH, KEGG or MetaCyc, so a group may be only a fragment of its pathway.

1. (R)-Lactate:ferricytochrome-c 2-oxidoreductase, EC 1.1.2.4
   2 Cytochrome c3+ + D-Lactate ⇌ Pyruvate + 2 H+ + 2 Cytochrome c2+  (cytosol)
   Genes: 1598_._292_._peg_._1478 or 1598_._292_._peg_._1710 or 1598_._292_._peg_._1892 or 1598_._292_._peg_._255

2. ATP:pyruvate,water phosphotransferase, EC 2.7.9.2
   H2O + ATP + Pyruvate → Phosphate + AMP + Phosphoenolpyruvate + 3 H+  (cytosol)
   Genes: 1598_._292_._peg_._1300

3. (R)-Lactate:NAD+ oxidoreductase, EC 1.1.1.28
   NAD + D-Lactate ⇌ NADH + Pyruvate + H+  (cytosol)
   Genes: (1598_._292_._peg_._1478 or 1598_._292_._peg_._1710 or 1598_._292_._peg_._1892 or 1598_._292_._peg_._255) or (1598_._292_._peg_._1478 or 1598_._292_._peg_._1710 or 1598_._292_._peg_._1892 or 1598_._292_._peg_._255)

4. (S)-Lactate:ferricytochrome-c 2-oxidoreductase, EC 1.1.2.3
   2 Cytochrome c3+ + L-Lactate ⇌ Pyruvate + 2 H+ + 2 Cytochrome c2+  (cytosol)
   Genes: 1598_._292_._peg_._106 or 1598_._292_._peg_._1103 or 1598_._292_._peg_._1189 or 1598_._292_._peg_._650

5. oxaloacetate carboxy-lyase (pyruvate-forming), EC 1.1.1.38, 1.1.1.40, 4.1.1.112
   Oxaloacetate + H+ → CO2 + Pyruvate  (cytosol)
   Genes: 1598_._292_._peg_._1275

6. (S)-malate:NAD+ oxidoreductase (decarboxylating), EC 1.1.1.38, 1.1.1.39
   NAD + L-Malate → NADH + CO2 + Pyruvate  (cytosol)
   Genes: 1598_._292_._peg_._1544

7. diphosphate:acetate phosphotransferase, EC 2.7.2.12
   PPi + Acetate ⇌ Phosphate + Acetylphosphate  (cytosol)
   Genes: 1598_._292_._peg_._680

8. (S)-lactate acetaldehyde-lyase (formate-forming), EC 4.1.2.36
   L-Lactate ⇌ Formate + Acetaldehyde  (cytosol)
   Genes: 1598_._292_._peg_._1852